One subsystem of AGORA2 Lactobacillus iners SPIN 2503V10 D, a genome-scale metabolic model of Lactobacillus iners SPIN 2503V10 D, version 2.01: 57 reactions and 29 genes.
Reactions are grouped by the subsystem they have in other AGORA2 strains.

1. CDP-glycerol polyglycerophosphate glycerophosphotransferase
   N-Acetyl-beta-D-mannosaminyl-1,4-N-acetyl-D- glucosaminyldiphosphoundecaprenol + 45 CDPglycerol <=> 45 CMP + 45 proton + Prenol-45n teichoic acid  (cytoplasm)
   Genes: unknown gene and HMPREF9215_RS02090

2. D-alanine-polyphosphoribitol ligase
   45 D-alanine + 45 ATP + Prenol-45n teichoic acid => 45 AMP + 45 Water + 45 Diphosphate + Prenol-45n teichoic acid-alanine substituted  (cytoplasm)
   Genes: unknown gene and (HMPREF9215_RS03715 or HMPREF9215_RS03710) and unknown gene and (dltC [WP_006729242.1] or HMPREF9215_RS03705)

3. Teichoic acid D-alanine substituted export
   Peptidoglycan polymer (n-1 subunits) + Prenol-45n teichoic acid-alanine substituted <=> glycerol teichoic acid (n=45), linked, D-ala substituted + Undecaprenyl phosphate  (cytoplasm)

4. UDP-N-acetylglucosamine:undecaprenylphosphate N-acetylglucosamine -1-phosphate transferase, EC 2.7.8.33
   UDP-N-acetyl-alpha-D-glucosamine(2-) + Undecaprenyl phosphate => UMP + Undecaprenyl diphospho N-acetyl-glucosamine  (cytoplasm)
   Genes: HMPREF9215_RS05080

5. Minor teichoic acid synthesis (n=30)
   Water + 30 UDP-N-acetyl-D-galactosamine(2-) + 30 UDPglucose <=> minor teichoic acid (acetylgalactosamine glucose phosphate, n=30) + 30 UDP + 30 UMP  (cytoplasm)

6. phospho-N-acetylmuramoyl-pentapeptide-transferase (meso-2,6-diaminopimelate), EC 2.7.8.13
   Undecaprenyl phosphate + UDP-N-acetylmuramoyl-L-alanyl-D-glutamyl-meso-2,6-diaminopimeloyl-D-alanyl-D-alanine => Undecaprenyl-diphospho-N-acetylmuramoyl-L-alanyl-D-glutamyl-meso-2,6-diaminopimeloyl-D-alanyl-D-alanine + UMP  (cytoplasm)

7. UDP-N-acetylglucosamine-N-acetylmuramyl-(pentapeptide)pyrophosphoryl-undecaprenol N-acetylglucosamine transferase, EC 2.4.1.227
   UDP-N-acetyl-alpha-D-glucosamine(2-) + Undecaprenyl-diphospho-N-acetylmuramoyl-L-alanyl-D-glutamyl-meso-2,6-diaminopimeloyl-D-alanyl-D-alanine => proton + Undecaprenyl-diphospho-N-acetylmuramoyl-(N-acetylglucosamine)-L-ala-D-glu-meso-2,6-diaminopimeloyl-D-ala-D-ala + UDP  (cytoplasm)
   Genes: murG [WP_006730078.1] or HMPREF9215_RS04695

8. glutamine synthetase (uaagmda), EC 6.3.1.2
   ATP + Ammonium + Undecaprenyl-diphospho-N-acetylmuramoyl-(N-acetylglucosamine)-L-ala-D-glu-meso-2,6-diaminopimeloyl-D-ala-D-ala => ADP + proton + hydrogenphosphate + Undecaprenyl-diphospho-N-acetylmuramoyl-(N-acetylglucosamine)-L-alanyl-D-glutaminyl-meso-2,6-diaminopimeloyl-D-alanyl-D-alanine  (cytoplasm)
   Genes: HMPREF9215_RS05955

9. Peptidoglycan subunit synthesis
   Peptidoglycan polymer (n-1 subunits) + proton + Undecaprenyl-diphospho-N-acetylmuramoyl-(N-acetylglucosamine)-L-ala-D-glu-meso-2,6-diaminopimeloyl-D-ala-D-ala => Peptidoglycan polymer (n subunits) + Carbon dioxide + Undecaprenyl diphosphate  (cytoplasm)
   Genes: HMPREF9215_RS05590

10. undecaprenyl-diphosphatase, EC 3.6.1.27
   Water + Undecaprenyl diphosphate => proton + hydrogenphosphate + Undecaprenyl phosphate  (cytoplasm)
   Genes: HMPREF9215_RS05145 or WP_006731269.1

11. Teichoic acid glucose substituted export
   Peptidoglycan polymer (n-1 subunits) + Prenol-45n teichoic acid-glucose substituted <=> glycerol teichoic acid (n=45), linked, glucose substituted + Undecaprenyl phosphate  (cytoplasm)

12. Teichoic acid unsubstituted export
   Peptidoglycan polymer (n-1 subunits) + Prenol-45n teichoic acid <=> glycerol teichoic acid (n=45), linked, unsubstituted + Undecaprenyl phosphate  (cytoplasm)

13. Polyglycerol-phosphate alpha-glucosyltransferase
   Prenol-45n teichoic acid + 45 UDPglucose <=> 45 proton + Prenol-45n teichoic acid-glucose substituted + 45 UDP  (cytoplasm)
   Genes: HMPREF9215_RS02075

14. Etha synthase
   glycolaldehyde + Hydrogen peroxide + Ammonium => Ethanolamine + Water + O2  (cytoplasm)

15. Ethanolamine ammonia-lyase, EC 4.3.1.7
   Ethanolamine => Acetaldehyde + Ammonium  (cytoplasm)
   Genes: WP_006728889.1 or HMPREF9215_RS03590

16. glucosamine-1-phosphate N-acetyltransferase, EC 2.3.1.157
   Acetyl-CoA + D-Glucosamine 1-phosphate => N-Acetyl-D-glucosamine 1-phosphate + Coenzyme A + proton  (cytoplasm)
   Genes: 879296.3.174_5_4.peg

17. glutamine synthetase (uaaAgld), EC 6.3.1.2
   ATP + Ammonium + Undecaprenyl-diphospho-N-acetylmuramoyl-(N-acetylglucosamine)-L-alanyl-D-glutamyl-L-lysyl-D-alanyl-D-alanine => ADP + proton + hydrogenphosphate + Undecaprenyl-diphospho-N-acetylmuramoyl-(N-acetylglucosamine)-L-alanyl-D-glutaminyl-L-lysyl-D-alanyl-D-alanine  (cytoplasm)
   Genes: HMPREF9215_RS05955

18. Hexadecanoyl(palmitoyl)-glycerol-3-phosphate O-acyltransferase
   Glycerol 3-phosphate + fa6coa,Iso-C16:0 CoA Isohexadecanoyl-CoA <=> 1-hexadecanoyl-sn-glycerol 3-phosphate + Coenzyme A  (cytoplasm)
   Genes: HMPREF9215_RS04325 and HMPREF9215_RS02725

19. phosphoglucosamine mutase, EC 5.4.2.10
   D-Glucosamine 1-phosphate <=> D-Glucosamine 6-phosphate  (cytoplasm)
   Genes: 879296.3.217_3.peg or 879296.3.445_3.peg

20. Stearoyl-glycerol-3-phosphate O-acyltransferase
   Glycerol 3-phosphate + Stearoyl-CoA (n-C18:0CoA) => 1-octadecanoyl-sn-glycerol 3-phosphate + Coenzyme A  (cytoplasm)
   Genes: HMPREF9215_RS02725 and HMPREF9215_RS04325

21. Tetradecanoyl-CoA(myristoyl)-glycerol-3-phosphate O-acyltransferase
   Glycerol 3-phosphate + Tetradecanoyl-CoA (n-C14:0CoA) <=> 1-tetradecanoyl-sn-glycerol 3-phosphate + Coenzyme A  (cytoplasm)
   Genes: HMPREF9215_RS02725 and HMPREF9215_RS04325

22. myristoyl-lipoteichoic acid synthesis (n=24), linked, unsubstituted, EC 2.7.8.12
   24 CDPglycerol + Diglucosyl-1,2 dimyristoylglycerol <=> 24 CMP + 24 proton + Myristoyllipoteichoic acid (n=24), linked, unsubstituted  (cytoplasm)
   Genes: HMPREF9215_RS02090

23. Myristoyl-lipoteichoic acid synthesis n=24 linked glucose substituted
   Myristoyllipoteichoic acid (n=24), linked, unsubstituted + 24 UDPglucose <=> 24 proton + Myristoyllipoteichoic acid (n=24), linked, glucose substituted + 24 UDP  (cytoplasm)
   Genes: HMPREF9215_RS02075

24. myristoyl-lipoteichoic acid synthesis (n=24), linked, N-acetylglucosamine substituted, EC 2.7.8.-
   Myristoyllipoteichoic acid (n=24), linked, unsubstituted + 24 UDP-N-acetyl-alpha-D-glucosamine(2-) <=> 24 proton + Myristoyllipoteichoic acid (n=24), linked, N-acetyl-D-glucosamine + 24 UDP  (cytoplasm)
   Genes: HMPREF9215_RS05080

25. palmitoyl-lipoteichoic acid synthesis (n=24), linked, unsubstituted, EC 2.7.8.12
   24 CDPglycerol + Diglucosyl-1,2 dipalmitoylglycerol <=> 24 CMP + 24 proton + Palmitoyllipoteichoic acid (n=24), linked, unsubstituted  (cytoplasm)
   Genes: HMPREF9215_RS02090

26. Palmitoyl-lipoteichoic acid synthesis n=24 linked glucose substituted
   Palmitoyllipoteichoic acid (n=24), linked, unsubstituted + 24 UDPglucose <=> 24 proton + Palmitoyllipoteichoic acid (n=24), linked, glucose substituted + 24 UDP  (cytoplasm)
   Genes: HMPREF9215_RS02075

27. palmitoyl-lipoteichoic acid synthesis (n=24), linked, N-acetylglucosamine substituted, EC 2.7.8.-
   Palmitoyllipoteichoic acid (n=24), linked, unsubstituted + 24 UDP-N-acetyl-alpha-D-glucosamine(2-) <=> 24 proton + Palmitoyllipoteichoic acid (n=24), linked, N-acetyl-D-glucosamine + 24 UDP  (cytoplasm)
   Genes: HMPREF9215_RS05080

28. stearoyl-lipoteichoic acid synthesis (n=24), linked, unsubstituted, EC 2.7.8.12
   24 CDPglycerol + Diglucosyl-1,2 distearoylglycerol <=> 24 CMP + 24 proton + Stearoyllipoteichoic acid (n=24), linked, unsubstituted  (cytoplasm)
   Genes: HMPREF9215_RS02090

29. Stearoyl-lipoteichoic acsd synthesis n=24 linked glucose substituted
   Stearoyllipoteichoic acid (n=24), linked, unsubstituted + 24 UDPglucose <=> 24 proton + Stearoyllipoteichoic acid (n=24), linked, glucose substituted + 24 UDP  (cytoplasm)
   Genes: HMPREF9215_RS02075

30. stearoyl-lipoteichoic acid synthesis (n=24), linked, N-acetylglucosamine substituted, EC 2.7.8.-
   Stearoyllipoteichoic acid (n=24), linked, unsubstituted + 24 UDP-N-acetyl-alpha-D-glucosamine(2-) <=> 24 proton + Stearoyllipoteichoic acid (n=24), linked, N-acetyl-D-glucosamine + 24 UDP  (cytoplasm)
   Genes: HMPREF9215_RS05080

31. anteisopentadecanoyl-lipoteichoic acid synthesis (n=24), linked, unsubstituted, EC 2.7.8.12
   24 CDPglycerol + Diglucosyl-1,2 dianteisopentadecanoylglycerol <=> Anteisopentadecanoyllipoteichoic acid (n=24), linked, unsubstituted + 24 CMP + 24 proton  (cytoplasm)
   Genes: HMPREF9215_RS02090

32. Anteisopentadecanoyl-lipoteichoic acid synthesis n=24 linked glucose substituted
   Anteisopentadecanoyllipoteichoic acid (n=24), linked, unsubstituted + 24 UDPglucose <=> Anteisopentadecanoyllipoteichoic acid (n=24), linked, glucose substituted + 24 proton + 24 UDP  (cytoplasm)
   Genes: HMPREF9215_RS02075

33. anteisopentadecanoyl-lipoteichoic acid synthesis (n=24), linked, N-acetylglucosamine substituted, EC 2.7.8.-
   Anteisopentadecanoyllipoteichoic acid (n=24), linked, unsubstituted + 24 UDP-N-acetyl-alpha-D-glucosamine(2-) <=> Anteisopentadecanoyllipoteichoic acid (n=24), linked, N-acetyl-D-glucosamine + 24 proton + 24 UDP  (cytoplasm)
   Genes: HMPREF9215_RS05080

34. anteisoheptadecanoyl-lipoteichoic acid synthesis (n=24), linked, unsubstituted, EC 2.7.8.12
   24 CDPglycerol + Diglucosyl-1,2 dianteisoheptadecanoylglycerol <=> Anteisoheptadecanoyllipoteichoic acid (n=24), linked, unsubstituted + 24 CMP + 24 proton  (cytoplasm)
   Genes: HMPREF9215_RS02090

35. Anteisoheptadecanoyl-lipoteichoic acid synthesis n=24 linked glucose substituted
   Anteisoheptadecanoyllipoteichoic acid (n=24), linked, unsubstituted + 24 UDPglucose <=> Anteisoheptadecanoyllipoteichoic acid (n=24), linked, glucose substituted + 24 proton + 24 UDP  (cytoplasm)
   Genes: HMPREF9215_RS02075

36. anteisoheptadecanoyl-lipoteichoic acid synthesis (n=24), linked, N-acetylglucosamine substituted, EC 2.7.8.-
   Anteisoheptadecanoyllipoteichoic acid (n=24), linked, unsubstituted + 24 UDP-N-acetyl-alpha-D-glucosamine(2-) <=> Anteisoheptadecanoyllipoteichoic acid (n=24), linked, N-acetyl-D-glucosamine + 24 proton + 24 UDP  (cytoplasm)
   Genes: HMPREF9215_RS05080

37. isotetradecanoyl-lipoteichoic acid synthesis (n=24), linked, unsubstituted, EC 2.7.8.12
   24 CDPglycerol + Diglucosyl-1,2 diisotetradecanoylglycerol <=> 24 CMP + 24 proton + Isotetradecanoyllipoteichoic acid (n=24), linked, unsubstituted  (cytoplasm)
   Genes: HMPREF9215_RS02090

38. Isotetradecanoyl-lipoteichoic acid synthesis n=24 linked glucose substituted
   Isotetradecanoyllipoteichoic acid (n=24), linked, unsubstituted + 24 UDPglucose <=> 24 proton + Isotetradecanoyllipoteichoic acid (n=24), linked, glucose substituted + 24 UDP  (cytoplasm)
   Genes: HMPREF9215_RS02075

39. isotetradecanoyl-lipoteichoic acid synthesis (n=24), linked, N-acetylglucosamine substituted, EC 2.7.8.-
   Isotetradecanoyllipoteichoic acid (n=24), linked, unsubstituted + 24 UDP-N-acetyl-alpha-D-glucosamine(2-) <=> 24 proton + Isotetradecanoyllipoteichoic acid (n=24), linked, N-acetyl-D-glucosamine + 24 UDP  (cytoplasm)
   Genes: HMPREF9215_RS05080

40. isopentadecanoyl-lipoteichoic acid synthesis (n=24), linked, unsubstituted, EC 2.7.8.12
   24 CDPglycerol + Diglucosyl-1,2 diisopentadecanoylglycerol <=> 24 CMP + 24 proton + Isopentadecanoyllipoteichoic acid (n=24), linked, unsubstituted  (cytoplasm)
   Genes: HMPREF9215_RS02090

41. Isopentadecanoyl-lipoteichoic acid synthesis n=24 linked glucose substituted
   Isopentadecanoyllipoteichoic acid (n=24), linked, unsubstituted + 24 UDPglucose <=> 24 proton + Isopentadecanoyllipoteichoic acid (n=24), linked, glucose substituted + 24 UDP  (cytoplasm)
   Genes: HMPREF9215_RS02075

42. isopentadecanoyl-lipoteichoic acid synthesis (n=24), linked, N-acetylglucosamine substituted, EC 2.7.8.-
   Isopentadecanoyllipoteichoic acid (n=24), linked, unsubstituted + 24 UDP-N-acetyl-alpha-D-glucosamine(2-) <=> 24 proton + Isopentadecanoyllipoteichoic acid (n=24), linked, N-acetyl-D-glucosamine + 24 UDP  (cytoplasm)
   Genes: HMPREF9215_RS05080

43. isohexadecanoyl-lipoteichoic acid synthesis (n=24), linked, unsubstituted, EC 2.7.8.12
   24 CDPglycerol + Diglucosyl-1,2 diisohexadecanoylglycerol <=> 24 CMP + 24 proton + Isohexadecanoyllipoteichoic acid (n=24), linked, unsubstituted  (cytoplasm)
   Genes: HMPREF9215_RS02090

44. Isohexadecanoyl-lipoteichoic acid synthesis n=24 linked glucose substituted
   Isohexadecanoyllipoteichoic acid (n=24), linked, unsubstituted + 24 UDPglucose <=> 24 proton + Isohexadecanoyllipoteichoic acid (n=24), linked, glucose substituted + 24 UDP  (cytoplasm)
   Genes: HMPREF9215_RS02075

45. isohexadecanoyl-lipoteichoic acid synthesis (n=24), linked, N-acetylglucosamine substituted, EC 2.7.8.-
   Isohexadecanoyllipoteichoic acid (n=24), linked, unsubstituted + 24 UDP-N-acetyl-alpha-D-glucosamine(2-) <=> 24 proton + Isohexadecanoyllipoteichoic acid (n=24), linked, N-acetyl-D-glucosamine + 24 UDP  (cytoplasm)
   Genes: HMPREF9215_RS05080

46. isoheptadecanoyl-lipoteichoic acid synthesis (n=24), linked, unsubstituted, EC 2.7.8.12
   24 CDPglycerol + Diglucosyl-1,2 diisoheptadecanoylglycerol <=> 24 CMP + 24 proton + Isoheptadecanoyllipoteichoic acid (n=24), linked, unsubstituted  (cytoplasm)
   Genes: HMPREF9215_RS02090

47. Isoheptadecanoyl-lipoteichoic acid synthesis n=24 linked glucose substituted
   Isoheptadecanoyllipoteichoic acid (n=24), linked, unsubstituted + 24 UDPglucose <=> 24 proton + Isoheptadecanoyllipoteichoic acid (n=24), linked, glucose substituted + 24 UDP  (cytoplasm)
   Genes: HMPREF9215_RS02075

48. isoheptadecanoyl-lipoteichoic acid synthesis (n=24), linked, N-acetylglucosamine substituted, EC 2.7.8.-
   Isoheptadecanoyllipoteichoic acid (n=24), linked, unsubstituted + 24 UDP-N-acetyl-alpha-D-glucosamine(2-) <=> 24 proton + Isoheptadecanoyllipoteichoic acid (n=24), linked, N-acetyl-D-glucosamine + 24 UDP  (cytoplasm)
   Genes: HMPREF9215_RS05080

49. UDP-N-acetylglucosamine-N-acetylmuramyl-(pentapeptide)pyrophosphoryl-undecaprenol N-acetylglucosamine transferase, EC 2.4.1.227
   Undecaprenyl-diphospho-N-acetylmuramoyl-L-alanyl-gamma-D-glutamyl-L-lysyl-D-alanyl-D-alanine + UDP-N-acetyl-alpha-D-glucosamine(2-) => proton + Undecaprenyl-diphospho-N-acetylmuramoyl-(N-acetylglucosamine)-L-alanyl-gamma-D-glutamyl-L-lysyl-D-alanyl-D-alanine + UDP  (cytoplasm)
   Genes: HMPREF9215_RS04695 or murG [WP_006730078.1]

50. glutamine synthetase (uaaGgla), EC 6.3.1.2
   ATP + Ammonium + Undecaprenyl-diphospho-N-acetylmuramoyl-(N-acetylglucosamine)-L-alanyl-gamma-D-glutamyl-L-lysyl-D-alanyl-D-alanine => ADP + proton + hydrogenphosphate + Undecaprenyl-diphospho-N-acetylmuramoyl-(N-acetylglucosamine)-L-alanyl-D-isoglutaminyl-L-lysyl-D-alanyl-D-alanine  (cytoplasm)
   Genes: HMPREF9215_RS05955

51. UDP-N-acetylenolpyruvoylglucosamine reductase, EC 1.1.1.158
   proton + Nicotinamide adenine dinucleotide phosphate - reduced + UDP-N-acetyl-3-O-(1-carboxyvinyl)-D-glucosamine => Nicotinamide adenine dinucleotide phosphate + UDP-N-acetylmuramate  (cytoplasm)
   Genes: WP_006730662.1 or HMPREF9215_RS01075

52. UDP-N-acetylmuramoyl-L-alanine synthetase, EC 6.3.2.8
   L-alanine + ATP + UDP-N-acetylmuramate => ADP + proton + hydrogenphosphate + UDP-N-acetylmuramoyl-L-alanine  (cytoplasm)
   Genes: HMPREF9215_RS05525

53. UDP-N-acetylmuramoyl-L-alanyl-D-glutamate synthetase, EC 6.3.2.9
   ATP + D-Glutamate + UDP-N-acetylmuramoyl-L-alanine => ADP + proton + hydrogenphosphate + UDP-N-acetylmuramoyl-L-alanyl-D-glutamate  (cytoplasm)
   Genes: HMPREF9215_RS04700 or WP_006734398.1

54. UDP-N-acetylmuramoyl-L-alanyl-D-glutamate:L-lysine ligase
   ATP + L-lysine + UDP-N-acetylmuramoyl-L-alanyl-D-glutamate <=> ADP + proton + hydrogenphosphate + UDP-N-acetylmuramoyl-L-alanyl-alpha-D-glutamyl-L-lysine  (cytoplasm)
   Genes: WP_006734521.1 or HMPREF9215_RS05985

55. UDP-N-acetylmuramoyl-L-alanyl-D-glutamyl-meso-2,6-diaminopimelate synthetase, EC 6.3.2.13
   meso-2,6-Diaminoheptanedioate + ATP + UDP-N-acetylmuramoyl-L-alanyl-D-glutamate => ADP + proton + hydrogenphosphate + UDP-N-acetylmuramoyl-L-alanyl-D-gamma-glutamyl-meso-2,6-diaminopimelate  (cytoplasm)
   Genes: WP_006734187.1

56. UDP-N-acetylmuramoyl-L-alanyl-D-glutamyl-meso-2,6-diaminopimeloyl-D-alanyl-D-alanine synthetase, EC 6.3.2.15
   D-Alanyl-D-alanine + ATP + UDP-N-acetylmuramoyl-L-alanyl-D-gamma-glutamyl-meso-2,6-diaminopimelate => ADP + proton + hydrogenphosphate + UDP-N-acetylmuramoyl-L-alanyl-D-glutamyl-meso-2,6-diaminopimeloyl-D-alanyl-D-alanine  (cytoplasm)

57. Undecaprenyl diphosphate synthase, EC 2.5.1.31
   Farnesyl diphosphate + 8 Isopentenyl diphosphate => 8 Diphosphate + Undecaprenyl diphosphate  (cytoplasm)
   Genes: HMPREF9215_RS02450

Subsystem: Cell wall biosynthesis